Glutamate metabolism in Salmonella enterica subsp enterica serovar Typhimurium str UK 1
Subsystem of AGORA2 Salmonella enterica subsp enterica serovar Typhimurium str UK 1, a genome-scale metabolic model of Salmonella enterica subsp enterica serovar Typhimurium str UK 1, version 2.01. It holds 12 reactions and 17 genes.

- D-Glutamate <=> 5-Oxo-D-proline + H2O in the cytosol. D-Glutamate hydro-lyase (cyclizing), encoded by STMUK_RS13680.
- D-Glutamate <=> L-glutamate in the cytosol. glutamate racemase (EC 5.1.1.3), encoded by 990282.4.4303.peg. MetaNetX MNXR31606.
- 2-Oxoglutarate + L-alanine <=> L-glutamate + Pyruvate in the cytosol. L-Alanine Transaminase (EC 2.6.1.2), encoded by 990282.4.2469.peg. Rhea 19456; KEGG R00258; MetaNetX MNXR95698.
- ATP + L-glutamate + H+ <=> ADP + L-Glutamyl 1-phosphate in the cytosol. ATP:L-glutamate 1-phosphotransferase, encoded by STMUK_RS15505 or WP_000111274.1.
- ATP + L-glutamate + Ammonium => ADP + L-glutamine + H+ + phosphate in the cytosol. Glutamine Synthetase (EC 6.3.1.2), encoded by 990282.4.4168_18.peg. Rhea 16172; KEGG R00253; MetaNetX MNXR100024.
- L-glutamine + H2O => L-glutamate + Ammonium in the cytosol. glutaminase (EC 1.4.1.13, 1.4.7.1, 3.5.1.2, 3.5.1.38, 4.3.3.6, 6.3.4.2, 6.3.5.2, 6.3.5.4, 6.3.5.5), encoded by 990282.4.1556.peg. Rhea 15892; KEGG R00256; MetaNetX MNXR100030.
- L-glutamate + H+ => 4-Aminobutanoate + CO2 in the cytosol. Glutamate Decarboxylase (EC 4.1.1.15), encoded by WP_001278579.1 or WP_000978690.1. Rhea 17788; KEGG R00261; MetaNetX MNXR95942.
- 4-Aminobutanoate + 2-Oxoglutarate => L-glutamate + Succinic semialdehyde in the cytosol. 4-aminobutyrate transaminase (EC 2.6.1.19), encoded by STMUK_RS14080.
- 2 L-glutamate + NADP+ <=> 2-Oxoglutarate + L-glutamine + H+ + NADPH in the cytosol. L-Glutamate:NADP+ oxidoreductase (transaminating) (EC 1.4.1.13), encoded by (STMUK_RS12735 or STMUK_RS16810 or STMUK_RS13735) and STMUK_RS16805. MetaNetX MNXR31609.
- 2-Oxoglutarate + L-glutamine + H+ + NADH => 2 L-glutamate + NAD+ in the cytosol. glutamate synthase (NADH2) (EC 1.4.1.13), encoded by 990282.4.3483_1.peg or 990282.4.3484_2.peg. MetaNetX MNXR31608.
- 1-Pyrroline-5-carboxylate + 2 H2O + NAD+ => L-glutamate + H+ + NADH in the cytosol. 1-pyrroline-5-carboxylate dehydrogenase (EC 1.5.1.12), encoded by STMUK_RS05525. MetaNetX MNXR69619.
- L-Glutamate 5-semialdehyde + H2O + NAD+ => L-glutamate + 2 H+ + NADH in the cytosol. 1-pyrroline-5-carboxylate dehydrogenase (EC 1.5.1.12), encoded by STMUK_RS05525. MetaNetX MNXR32297.

Genes: STMUK_RS14080, 990282.4.2469.peg, STMUK_RS15505, WP_000111274.1, 990282.4.4168_18.peg, WP_001278579.1, WP_000978690.1, STMUK_RS13680, 990282.4.1556.peg, STMUK_RS12735, STMUK_RS16810, STMUK_RS13735, STMUK_RS16805, 990282.4.4303.peg, 990282.4.3483_1.peg, 990282.4.3484_2.peg, STMUK_RS05525